Valine, leucine and isoleucine biosynthesis - Synechococcus sp. CC9605
KEGG pathway syd00290
Organism: Synechococcus sp. CC9605 (Prokaryotes > Bacteria > Cyanobacteriota > Synechococcus)
Derived from the reference map by orthology, which does not show that the pathway is active here.
Class: Metabolism > Amino acid metabolism

Valine/isoleucine biosynthesis, pyruvate => valine / 2-oxobutanoate => isoleucine (module M00019, complete in this genome)
(1) Pyruvate => (S)-2-Acetolactate. (S)-2-Acetolactate + CO2 <=> 2 Pyruvate (R00226, EC 2.2.1.6). Catalysed by acetolactate synthase I/II/III large subunit: alpha-acetolactate synthase (Syncc9605_0520), Syncc9605_0717, Syncc9605_0820; acetolactate synthase I/III small subunit: Syncc9605_1989.
(2) (S)-2-Acetolactate <=> 3-Hydroxy-3-methyl-2-oxobutanoic acid (R05071, EC 1.1.1.86). Catalysed by ketol-acid reductoisomerase: Syncc9605_0839.
(3) 3-Hydroxy-3-methyl-2-oxobutanoic acid <=> (R)-2,3-Dihydroxy-3-methylbutanoate. (R)-2,3-Dihydroxy-3-methylbutanoate + NADP+ <=> 3-Hydroxy-3-methyl-2-oxobutanoic acid + NADPH + H+ (R04440, EC 1.1.1.86). Catalysed by ketol-acid reductoisomerase: Syncc9605_0839.
  Alternative to steps 2-3: (S)-2-Acetolactate => (R)-2,3-Dihydroxy-3-methylbutanoate. (R)-2,3-Dihydroxy-3-methylbutanoate + NADP+ <=> (S)-2-Acetolactate + NADPH + H+ (R04439, EC 1.1.1.86). Catalysed by ketol-acid reductoisomerase: Syncc9605_0839.
(4) (R)-2,3-Dihydroxy-3-methylbutanoate => 3-Methyl-2-oxobutanoic acid. (R)-2,3-Dihydroxy-3-methylbutanoate <=> 3-Methyl-2-oxobutanoic acid + H2O (R04441, EC 4.2.1.9). Catalysed by dihydroxy-acid dehydratase: Syncc9605_1260.
(5) 3-Methyl-2-oxobutanoic acid => L-Valine. L-Valine + 2-Oxoglutarate <=> 3-Methyl-2-oxobutanoic acid + L-Glutamate (R01214, EC 2.6.1.42). Catalysed by branched-chain amino acid aminotransferase: Syncc9605_1356.
(6) New starting compound: 2-Oxobutanoate => (S)-2-Aceto-2-hydroxybutanoate. Pyruvate + 2-Oxobutanoate <=> (S)-2-Aceto-2-hydroxybutanoate + CO2 (R08648, EC 2.2.1.6). Catalysed by acetolactate synthase I/II/III large subunit: alpha-acetolactate synthase, Syncc9605_0717, Syncc9605_0820; acetolactate synthase I/III small subunit: Syncc9605_1989.
(7) (S)-2-Aceto-2-hydroxybutanoate <=> (R)-3-Hydroxy-3-methyl-2-oxopentanoate (R05069, EC 1.1.1.86). Catalysed by ketol-acid reductoisomerase: Syncc9605_0839.
(8) (R)-3-Hydroxy-3-methyl-2-oxopentanoate <=> (R)-2,3-Dihydroxy-3-methylpentanoate. (R)-2,3-Dihydroxy-3-methylpentanoate + NADP+ <=> (R)-3-Hydroxy-3-methyl-2-oxopentanoate + NADPH + H+ (R05068, EC 1.1.1.86). Catalysed by ketol-acid reductoisomerase: Syncc9605_0839.
(9) (R)-2,3-Dihydroxy-3-methylpentanoate => (S)-3-Methyl-2-oxopentanoic acid. (R)-2,3-Dihydroxy-3-methylpentanoate <=> (S)-3-Methyl-2-oxopentanoic acid + H2O (R05070, EC 4.2.1.9). Catalysed by dihydroxy-acid dehydratase: Syncc9605_1260.
(10) (S)-3-Methyl-2-oxopentanoic acid => L-Isoleucine. L-Isoleucine + 2-Oxoglutarate <=> (S)-3-Methyl-2-oxopentanoic acid + L-Glutamate (R02199, EC 2.6.1.42). Catalysed by branched-chain amino acid aminotransferase: Syncc9605_1356.

Leucine biosynthesis, 2-oxoisovalerate => 2-oxoisocaproate (module M00432, complete in this genome)
(1) 3-Methyl-2-oxobutanoic acid + Acetyl-CoA => alpha-Isopropylmalate. alpha-Isopropylmalate + CoA <=> Acetyl-CoA + 3-Methyl-2-oxobutanoic acid + H2O (R01213, EC 2.3.3.13). Catalysed by 2-isopropylmalate synthase: Syncc9605_1939.
(2) alpha-Isopropylmalate <=> (2R,3S)-3-Isopropylmalate. alpha-Isopropylmalate <=> 2-Isopropylmaleate + H2O (R03968, EC 4.2.1.33). Catalysed by 3-isopropylmalate/(R)-2-methylmalate dehydratase large subunit: Syncc9605_0256; 3-isopropylmalate/(R)-2-methylmalate dehydratase small subunit: Syncc9605_0257. Then: (2R,3S)-3-Isopropylmalate <=> 2-Isopropylmaleate + H2O (R04001, EC 4.2.1.33). Catalysed by 3-isopropylmalate/(R)-2-methylmalate dehydratase large subunit: Syncc9605_0256; 3-isopropylmalate/(R)-2-methylmalate dehydratase small subunit: Syncc9605_0257.
(3) (2R,3S)-3-Isopropylmalate => 4-Methyl-2-oxopentanoate. (2R,3S)-3-Isopropylmalate + NAD+ <=> (2S)-2-Isopropyl-3-oxosuccinate + NADH + H+ (R04426, EC 1.1.1.85). Catalysed by 3-isopropylmalate dehydrogenase: Syncc9605_1865. Then: 4-Methyl-2-oxopentanoate + CO2 <=> (2S)-2-Isopropyl-3-oxosuccinate (R01652). Non-enzymatic.

Isoleucine biosynthesis, pyruvate => 2-oxobutanoate (module M00535, partly present)
(1) Pyruvate => (R)-2-Methylmalate. Reaction R07399. No gene is listed for this step.
(2) (R)-2-Methylmalate => 2-Methylmaleate. (R)-2-Methylmalate <=> 2-Methylmaleate + H2O (R03896, EC 4.2.1.35). Catalysed by 3-isopropylmalate/(R)-2-methylmalate dehydratase large subunit: Syncc9605_0256; 3-isopropylmalate/(R)-2-methylmalate dehydratase small subunit: Syncc9605_0257.
(3) 2-Methylmaleate => D-erythro-3-Methylmalate. 2-Methylmaleate + H2O <=> D-erythro-3-Methylmalate (R03898, EC 4.2.1.35). Catalysed by 3-isopropylmalate/(R)-2-methylmalate dehydratase large subunit: Syncc9605_0256; 3-isopropylmalate/(R)-2-methylmalate dehydratase small subunit: Syncc9605_0257.
(4) D-erythro-3-Methylmalate => 2-Oxobutanoate. 2-Oxobutanoate + CO2 + NADH + H+ <=> D-erythro-3-Methylmalate + NAD+ (R00994, EC 1.1.1.85). Catalysed by 3-isopropylmalate dehydrogenase: Syncc9605_1865.

Further reactions
  L-Threonine => 2-Oxobutanoate. L-Threonine <=> 2-Oxobutanoate + Ammonia (R00996, EC 4.3.1.19). Catalysed by threonine dehydratase: Syncc9605_1431.
  3-Methyl-2-oxobutanoic acid => L-Valine. L-Valine + H2O + NAD+ <=> 3-Methyl-2-oxobutanoic acid + Ammonia + NADH + H+ (R01434, EC 1.4.1.9). Catalysed by leucine dehydrogenase: Syncc9605_0225.
  (S)-3-Methyl-2-oxopentanoic acid => L-Isoleucine. L-Isoleucine + NAD+ + H2O <=> (S)-3-Methyl-2-oxopentanoic acid + Ammonia + NADH + H+ (R02196, EC 1.4.1.9). Catalysed by leucine dehydrogenase: Syncc9605_0225.
  L-Leucine <=> 4-Methyl-2-oxopentanoate. L-Leucine + H2O + NAD+ <=> 4-Methyl-2-oxopentanoate + Ammonia + NADH + H+ (R01088, EC 1.4.1.9). Catalysed by leucine dehydrogenase: Syncc9605_0225.
  L-Leucine <=> 4-Methyl-2-oxopentanoate. L-Leucine + 2-Oxoglutarate <=> 4-Methyl-2-oxopentanoate + L-Glutamate (R01090, EC 2.6.1.42). Catalysed by branched-chain amino acid aminotransferase: Syncc9605_1356.

Modules complete in this genome
  Valine/isoleucine biosynthesis, pyruvate => valine / 2-oxobutanoate => isoleucine (M00019)
  Isoleucine biosynthesis, threonine => 2-oxobutanoate => isoleucine (M00570)
  Leucine biosynthesis, 2-oxoisovalerate => 2-oxoisocaproate (M00432)
